One subsystem of 1196163.3 (emmamglass/PATHGENN), a genome-scale metabolic model of Listeria monocytogenes serotype 1/2b str. 10-0810: 19 reactions and 29 genes.
The model file names no subsystems; reactions are grouped by the subsystem or pathway that their identifiers have in BiGG, VMH, KEGG or MetaCyc, so a group may be only a fragment of its pathway.
The model names genes by KEGG entries, such as mdv:C5Q96_00430. These are probably homologs, not this organism's own genes.

1. L-arogenate:2-oxoglutarate aminotransferase, EC 2.6.1.57, 2.6.1.78
   Pretyrosine + Oxaloacetate <=> Prephenate + L-Aspartate  (cytosol)
   Genes: mdv:C5Q96_00430

2. Prephenate Dehydratase, EC 4.2.1.51, 4.2.1.91
   H+ + Prephenate => H2O + CO2 + Phenylpyruvate  (cytosol)
   Genes: ror:RORB6_24320 or spt:SPA1000 or lmf:LMOf2365_1555 or mmes:MMSR116_04655 or haa:A5892_18630

3. Prephenate Dehydrogenase, EC 1.3.1.12
   NAD + Prephenate => NADH + CO2 + p-hydroxyphenylpyruvate  (cytosol)
   Genes: lmf:LMOf2365_1953

4. ATP:shikimate 3-phosphotransferase, EC 2.7.1.71
   Shikimate + ATP <=> ADP + H+ + 3-phosphoshikimate  (cytosol)
   Genes: lmf:LMOf2365_1774

5. 3-Phosphoshikimate 1-Carboxyvinyltransferase, EC 2.5.1.19
   Phosphoenolpyruvate + 3-phosphoshikimate => 5-O--1-Carboxyvinyl-3-phosphoshikimate + Phosphate  (cytosol)
   Genes: emg:BBD33_02220 or lmf:LMOf2365_1952

6. Chorismate Synthase, EC 4.2.3.5
   5-O--1-Carboxyvinyl-3-phosphoshikimate => Phosphate + Chorismate  (cytosol)
   Genes: lmf:LMOf2365_1957

7. Chorismate Mutase, EC 5.4.99.5
   Chorismate => Prephenate  (cytosol)
   Genes: lmo:lmo1600 or lmf:LMOf2365_1955

8. ANS, EC 4.1.3.27
   L-Glutamine + Chorismate => Anthranilate + Pyruvate + L-Glutamate + H+  (cytosol)
   Genes: lmf:LMOf2365_1654 or sen:SACE_5354 or lmoj:LM220_19830 or lmf:LMOf2365_2736

9. ANPRT, EC 2.4.2.18
   Anthranilate + PRPP => PPi + H+ + N-5-phosphoribosyl-anthranilate  (cytosol)
   Genes: lmf:LMOf2365_1653 or daa:AKL17_1428

10. Pra Isomerase, EC 5.3.1.24
   N-5-phosphoribosyl-anthranilate <=> 1-(2-carboxyphenylamino)-1-deoxyribulose 5-phosphate  (cytosol)
   Genes: lmc:Lm4b_01640

11. 1-(2-Carboxyphenylamino)-1-deoxy-D-ribulose-5-phosphate, EC 4.1.1.48
   H+ + 1-(2-carboxyphenylamino)-1-deoxyribulose 5-phosphate => H2O + CO2 + Indoleglycerol phosphate  (cytosol)
   Genes: lmf:LMOf2365_1652

12. (1S,2R)-1-C-(Indol-3-Yl)Glycerol 3-Phosphate D-Glyceraldehyde-3-Phosphate-Lyase, EC 4.1.2.8, 4.2.1.20
   Indoleglycerol phosphate <=> indol + Glyceraldehyde3-phosphate  (cytosol)
   Genes: lmf:LMOf2365_1649 or lmf:LMOf2365_1650

13. L-Serine hydro-lyase (adding indoleglycerol-phosphate), EC 4.2.1.122, 4.2.1.20
   L-Serine + indol => L-Tryptophan + H2O  (cytosol)
   Genes: lmf:LMOf2365_1649 or lmf:LMOf2365_1650

14. Chorismate Pyruvate-Lyase (Amino-Accepting; Anthranilate-Forming), EC 4.1.3.27
   NH3 + Chorismate => H2O + Pyruvate + H+ + Anthranilate  (cytosol)
   Genes: lmf:LMOf2365_1654 or sen:SACE_5354 or lmoj:LM220_19830 or lmf:LMOf2365_2736

15. Dahpsyn-Rxn.N, EC 2.5.1.54, 4.1.2.15
   H2O + Phosphoenolpyruvate + D-Erythrose4-phosphate => DAHP + Phosphate  (cytosol)
   Genes: lmo:lmo1600

16. 3-Dehydroquinate-Synthase-Rxn.D, EC 4.2.3.4
   DAHP => Phosphate + 5-Dehydroquinate  (cytosol)
   Genes: lmf:LMOf2365_1956

17. 3-DEHYDROQUINATE-DEHYDRATASE-RXN, EC 4.2.1.10
   5-Dehydroquinate <=> H2O + 3-Dehydroshikimate  (cytosol)
   Genes: puv:PUV_21100 or lmot:LMOSLCC2540_0497

18. Shikimate 5-Dehydrogenase, EC 1.1.1.25, 1.1.1.282
   NADP + Shikimate <=> 3-Dehydroshikimate + NADPH + H+  (cytosol)
   Genes: lmc:Lm4b_01500 or puv:PUV_21100 or lmf:LMOf2365_2269 or lmo:lmo0490

19. L-Arogenate hydro-lyase (decarboxylating), EC 4.2.1.51, 4.2.1.91
   H+ + Pretyrosine => H2O + CO2 + L-Phenylalanine  (cytosol)
   Genes: ror:RORB6_24320 or spt:SPA1000 or lmf:LMOf2365_1555 or mmes:MMSR116_04655 or haa:A5892_18630

Subsystem: Phenylalanine, tyrosine and tryptophan biosynthesis